One subsystem of Flavobacterium_sp__A33_bc77__testmultiplegenomes_RAST_fbamodel_SEED_model (TheMEMOLab/SalmonMicrobialGenomeAtlas_SMGA), a genome-scale metabolic model of Flavobacterium sp.: 85 reactions and 79 genes.
The model file names no subsystems; reactions are grouped by the subsystem or pathway that their identifiers have in BiGG, VMH, KEGG or MetaCyc, so a group may be only a fragment of its pathway.

reaction | equation | compartment | EC | gene rule | PMID
nitrite transport in via proton symport reversible | H+ [extracellular_0] + Nitrite [extracellular_0] <=> H+ [cytosol_0] + Nitrite [cytosol_0] | several | - | Flavobacterium_sp._A33_bc77__testmultiplegenomes.RAST.CDS.3807 | -
hydrogenase (ubiquinone-8: 2 protons) (periplasm) | 2 H+ [cytosol_0] + H2 [cytosol_0] + Ubiquinone-8 [cytosol_0] => 2 H+ [extracellular_0] + Ubiquinol-8 [cytosol_0] | several | 1.18.99.1 | Flavobacterium_sp._A33_bc77__testmultiplegenomes.RAST.CDS.1162 | -
Ammonia transport via diffusion | NH3 [extracellular_0] <=> NH3 [cytosol_0] | several | - | Flavobacterium_sp._A33_bc77__testmultiplegenomes.RAST.CDS.3820 or Flavobacterium_sp._A33_bc77__testmultiplegenomes.RAST.CDS.1053 | -
phosphate transporting ATPase | H2O [cytosol_0] + ATP [cytosol_0] + Phosphate [extracellular_0] => ADP [cytosol_0] + 2 Phosphate [cytosol_0] + H+ [cytosol_0] | several | 3.6.3.27, 3.A.1.7.-, 7.3.2.1 | Flavobacterium_sp._A33_bc77__testmultiplegenomes.RAST.CDS.2217 or Flavobacterium_sp._A33_bc77__testmultiplegenomes.RAST.CDS.2216 or Flavobacterium_sp._A33_bc77__testmultiplegenomes.RAST.CDS.2214 or (Flavobacterium_sp._A33_bc77__testmultiplegenomes.RAST.CDS.2316 or Flavobacterium_sp._A33_bc77__testmultiplegenomes.RAST.CDS.2830 or Flavobacterium_sp._A33_bc77__testmultiplegenomes.RAST.CDS.50) or Flavobacterium_sp._A33_bc77__testmultiplegenomes.RAST.CDS.2215 | -
NADH dehydrogenase (ubiquinone-8 & 3.5 protons) | NADH [cytosol_0] + 4.5 H+ [cytosol_0] + Ubiquinone-8 [cytosol_0] => NAD [cytosol_0] + 3.5 H+ [extracellular_0] + Ubiquinol-8 [cytosol_0] | several | 1.6.5.3 | Flavobacterium_sp._A33_bc77__testmultiplegenomes.RAST.CDS.2769 and Flavobacterium_sp._A33_bc77__testmultiplegenomes.RAST.CDS.2768 and Flavobacterium_sp._A33_bc77__testmultiplegenomes.RAST.CDS.2773 and Flavobacterium_sp._A33_bc77__testmultiplegenomes.RAST.CDS.2762 and Flavobacterium_sp._A33_bc77__testmultiplegenomes.RAST.CDS.2767 and Flavobacterium_sp._A33_bc77__testmultiplegenomes.RAST.CDS.2771 and Flavobacterium_sp._A33_bc77__testmultiplegenomes.RAST.CDS.2764 and Flavobacterium_sp._A33_bc77__testmultiplegenomes.RAST.CDS.2770 and Flavobacterium_sp._A33_bc77__testmultiplegenomes.RAST.CDS.2772 and Flavobacterium_sp._A33_bc77__testmultiplegenomes.RAST.CDS.2766 and Flavobacterium_sp._A33_bc77__testmultiplegenomes.RAST.CDS.2765 and Flavobacterium_sp._A33_bc77__testmultiplegenomes.RAST.CDS.2761 and Flavobacterium_sp._A33_bc77__testmultiplegenomes.RAST.CDS.2763 and Flavobacterium_sp._A33_bc77__testmultiplegenomes.RAST.CDS.2774 | -
Inorganic phosphate transporter | Phosphate [cytosol_0] + H+ [cytosol_0] => Phosphate [extracellular_0] + H+ [extracellular_0] | several | 2.A.20.-.- | Flavobacterium_sp._A33_bc77__testmultiplegenomes.RAST.CDS.1014 | -
nitrate transport in via proton symport | H+ [extracellular_0] + Nitrate [extracellular_0] => H+ [cytosol_0] + Nitrate [cytosol_0] | several | - | Flavobacterium_sp._A33_bc77__testmultiplegenomes.RAST.CDS.3807 | -
Nitrate reductase (Menaquinol-8) (periplasm) | 2 H+ [cytosol_0] + Nitrate [cytosol_0] + Menaquinol 8 [cytosol_0] => H2O [cytosol_0] + 2 H+ [extracellular_0] + Nitrite [cytosol_0] + Menaquinone 8 [cytosol_0] | several | - | Flavobacterium_sp._A33_bc77__testmultiplegenomes.RAST.CDS.3800 or (Flavobacterium_sp._A33_bc77__testmultiplegenomes.RAST.CDS.3813 or Flavobacterium_sp._A33_bc77__testmultiplegenomes.RAST.CDS.3812) | -
Nitrate reductase (Ubiquinol-8) (periplasm) | 2 H+ [cytosol_0] + Nitrate [cytosol_0] + Ubiquinol-8 [cytosol_0] => H2O [cytosol_0] + 2 H+ [extracellular_0] + Nitrite [cytosol_0] + Ubiquinone-8 [cytosol_0] | several | 1.7.99.4 | Flavobacterium_sp._A33_bc77__testmultiplegenomes.RAST.CDS.3800 | -
Nitrate reductase cytochrome-c type (2 protons translocated) | 3 H+ [extracellular_0] + Nitrate [cytosol_0] + Cytochrome-C-red [cytosol_0] => H2O [cytosol_0] + Nitrite [cytosol_0] + Cytochrome-C-ox [cytosol_0] | several | - | Flavobacterium_sp._A33_bc77__testmultiplegenomes.RAST.CDS.3800 or (Flavobacterium_sp._A33_bc77__testmultiplegenomes.RAST.CDS.3812 or Flavobacterium_sp._A33_bc77__testmultiplegenomes.RAST.CDS.3813) | -
cytochrome-c reductase (ubiquinol: 2 protons) | Ubiquinol-8 [cytosol_0] + 2 Cytochrome-C-ox [cytosol_0] => 2 Cytochrome-C-red [cytosol_0] + 2 H+ [extracellular_0] + Ubiquinone-8 [cytosol_0] | several | - | unknown gene | -
cytochrome-c oxidase (2 protons translocated) | 6 H+ [cytosol_0] + Cytochrome-C-red [cytosol_0] + 0.5 O2 [cytosol_0] => Cytochrome-C-ox [cytosol_0] + 4 H+ [extracellular_0] + H2O [cytosol_0] | several | - | unknown gene | -
sulfate transport in via proton symport | Sulfate [extracellular_0] + H+ [extracellular_0] <=> Sulfate [cytosol_0] + H+ [cytosol_0] | several | 2.A.53.-.- | Flavobacterium_sp._A33_bc77__testmultiplegenomes.RAST.CDS.1501 | -
O2 transport via diffusion | O2 [extracellular_0] => O2 [cytosol_0] | several | - | unknown gene | -
CO2 transporter via diffusion | CO2 [extracellular_0] <=> CO2 [cytosol_0] | several | - | unknown gene | -
Methane Transport | Methane [extracellular_0] <=> Methane [cytosol_0] | several | - | unknown gene | -
Proton sodium antiport | 2 H+ [cytosol_0] + Na+ [extracellular_0] <=> 2 H+ [extracellular_0] + Na+ [cytosol_0] | several | - | Flavobacterium_sp._A33_bc77__testmultiplegenomes.RAST.CDS.34 or (Flavobacterium_sp._A33_bc77__testmultiplegenomes.RAST.CDS.1479 or Flavobacterium_sp._A33_bc77__testmultiplegenomes.RAST.CDS.3322) or Flavobacterium_sp._A33_bc77__testmultiplegenomes.RAST.CDS.2126 or Flavobacterium_sp._A33_bc77__testmultiplegenomes.RAST.CDS.1084 or Flavobacterium_sp._A33_bc77__testmultiplegenomes.RAST.CDS.2732 or (Flavobacterium_sp._A33_bc77__testmultiplegenomes.RAST.CDS.1228 or Flavobacterium_sp._A33_bc77__testmultiplegenomes.RAST.CDS.270) or Flavobacterium_sp._A33_bc77__testmultiplegenomes.RAST.CDS.1934 or Flavobacterium_sp._A33_bc77__testmultiplegenomes.RAST.CDS.2959 | -
hydrogen transport via diffusion (extracellular to periplasm) | H2 [cytosol_0] <=> H2 [extracellular_0] | several | - | unknown gene | -
H2Ot5 | H2O [extracellular_0] <=> H2O [cytosol_0] | several | - | unknown gene | -
D glucose transport via PEP Pyr PTS | Phosphoenolpyruvate [cytosol_0] + D-Glucose [extracellular_0] => D-glucose-6-phosphate [cytosol_0] + Pyruvate [cytosol_0] | several | - | unknown gene | -
Lead (Pb+2) ABC transporter | H2O [cytosol_0] + ATP [cytosol_0] + Pb [cytosol_0] => ADP [cytosol_0] + Phosphate [cytosol_0] + H+ [cytosol_0] + Pb [extracellular_0] | several | - | Flavobacterium_sp._A33_bc77__testmultiplegenomes.RAST.CDS.319 or Flavobacterium_sp._A33_bc77__testmultiplegenomes.RAST.CDS.340 or Flavobacterium_sp._A33_bc77__testmultiplegenomes.RAST.CDS.3688 or Flavobacterium_sp._A33_bc77__testmultiplegenomes.RAST.CDS.373 or Flavobacterium_sp._A33_bc77__testmultiplegenomes.RAST.CDS.311 or Flavobacterium_sp._A33_bc77__testmultiplegenomes.RAST.CDS.377 or Flavobacterium_sp._A33_bc77__testmultiplegenomes.RAST.CDS.2036 or Flavobacterium_sp._A33_bc77__testmultiplegenomes.RAST.CDS.5 | -
arsenobetaine transport in via proton symport | H+ [extracellular_0] + ARSENOBETAINE [extracellular_0] <=> H+ [cytosol_0] + ARSENOBETAINE [cytosol_0] | several | - | Flavobacterium_sp._A33_bc77__testmultiplegenomes.RAST.CDS.102 | -
phosphate ABC transporter permease protein | PPi [cytosol_0] + H+ [cytosol_0] => PPi [extracellular_0] + H+ [extracellular_0] | several | - | Flavobacterium_sp._A33_bc77__testmultiplegenomes.RAST.CDS.1014 | -
Cadmium translocating P type ATPase | H2O [cytosol_0] + ATP [cytosol_0] + Cd2+ [cytosol_0] => ADP [cytosol_0] + Phosphate [cytosol_0] + H+ [cytosol_0] + Cd2+ [extracellular_0] | several | 3.6.3.3, 3.6.3.46, 3.A.3.-.- | Flavobacterium_sp._A33_bc77__testmultiplegenomes.RAST.CDS.2036 or Flavobacterium_sp._A33_bc77__testmultiplegenomes.RAST.CDS.311 or Flavobacterium_sp._A33_bc77__testmultiplegenomes.RAST.CDS.377 or Flavobacterium_sp._A33_bc77__testmultiplegenomes.RAST.CDS.5 or Flavobacterium_sp._A33_bc77__testmultiplegenomes.RAST.CDS.319 or Flavobacterium_sp._A33_bc77__testmultiplegenomes.RAST.CDS.373 or Flavobacterium_sp._A33_bc77__testmultiplegenomes.RAST.CDS.3688 or Flavobacterium_sp._A33_bc77__testmultiplegenomes.RAST.CDS.340 | -
Cob(1)alamin transport via ABC system (periplasm) | H2O [cytosol_0] + ATP [cytosol_0] + Cbl [extracellular_0] => ADP [cytosol_0] + Phosphate [cytosol_0] + H+ [cytosol_0] + Cbl [cytosol_0] | several | 3.6.3.33 | Flavobacterium_sp._A33_bc77__testmultiplegenomes.RAST.CDS.3509 or Flavobacterium_sp._A33_bc77__testmultiplegenomes.RAST.CDS.3507 or Flavobacterium_sp._A33_bc77__testmultiplegenomes.RAST.CDS.3506 or Flavobacterium_sp._A33_bc77__testmultiplegenomes.RAST.CDS.3505 | -
oligopeptide transporting ATPase | H2O [cytosol_0] + ATP [cytosol_0] + Cys-Gly [extracellular_0] => ADP [cytosol_0] + Phosphate [cytosol_0] + H+ [cytosol_0] + Cys-Gly [cytosol_0] | several | 3.6.3.23, 3.A.1.5.- | Flavobacterium_sp._A33_bc77__testmultiplegenomes.RAST.CDS.2972 or Flavobacterium_sp._A33_bc77__testmultiplegenomes.RAST.CDS.1717 or Flavobacterium_sp._A33_bc77__testmultiplegenomes.RAST.CDS.1285 or Flavobacterium_sp._A33_bc77__testmultiplegenomes.RAST.CDS.2630 | -
Xanthosine transport via proton symport | H+ [extracellular_0] + Xanthosine [extracellular_0] <=> H+ [cytosol_0] + Xanthosine [cytosol_0] | several | - | Flavobacterium_sp._A33_bc77__testmultiplegenomes.RAST.CDS.784 | -
potassium irreversible transport via proton symporter | H+ [extracellular_0] + K+ [extracellular_0] <=> H+ [cytosol_0] + K+ [cytosol_0] | several | 2.A.37.-.- | Flavobacterium_sp._A33_bc77__testmultiplegenomes.RAST.CDS.1484 | -
NMN permease (periplasm) | Nicotinamide ribonucleotide [extracellular_0] <=> Nicotinamide ribonucleotide [cytosol_0] | several | - | Flavobacterium_sp._A33_bc77__testmultiplegenomes.RAST.CDS.2149 | -
cytochrome oxidase bo3 (ubiquinol-8: 2.5 protons) | 0.5 O2 [cytosol_0] + 2.5 H+ [cytosol_0] + Ubiquinol-8 [cytosol_0] => H2O [cytosol_0] + 2.5 H+ [extracellular_0] + Ubiquinone-8 [cytosol_0] | several | - | (Flavobacterium_sp._A33_bc77__testmultiplegenomes.RAST.CDS.1162 and Flavobacterium_sp._A33_bc77__testmultiplegenomes.RAST.CDS.1161) or Flavobacterium_sp._A33_bc77__testmultiplegenomes.RAST.CDS.2305 | -
D-xylose transport in via proton symport | H+ [extracellular_0] + Xylose [extracellular_0] <=> H+ [cytosol_0] + Xylose [cytosol_0] | several | - | Flavobacterium_sp._A33_bc77__testmultiplegenomes.RAST.CDS.3434 | -
K plus importing ATPase | H2O [cytosol_0] + ATP [cytosol_0] + K+ [extracellular_0] => ADP [cytosol_0] + Phosphate [cytosol_0] + H+ [cytosol_0] + K+ [cytosol_0] | several | 3.6.3.10, 3.6.3.12, 7.2.2.d | Flavobacterium_sp._A33_bc77__testmultiplegenomes.RAST.CDS.297 or Flavobacterium_sp._A33_bc77__testmultiplegenomes.RAST.CDS.298 or Flavobacterium_sp._A33_bc77__testmultiplegenomes.RAST.CDS.296 | -
iron (II) transport via diffusion (extracellular to periplasm) | Fe2+ [cytosol_0] <=> Fe2+ [extracellular_0] | several | - | Flavobacterium_sp._A33_bc77__testmultiplegenomes.RAST.CDS.2659 | -
ATP phosphohydrolase ferric ion transporting | H2O [cytosol_0] + ATP [cytosol_0] + fe3 [extracellular_0] => ADP [cytosol_0] + Phosphate [cytosol_0] + H+ [cytosol_0] + fe3 [cytosol_0] | several | 3.6.3.30, 7.2.2.e | unknown gene | -
Glycine betaine transport via proton symport reversible | H+ [extracellular_0] + BET [extracellular_0] <=> H+ [cytosol_0] + BET [cytosol_0] | several | 2.A.1.6.- | Flavobacterium_sp._A33_bc77__testmultiplegenomes.RAST.CDS.102 | -
manganese transport in via proton symport | Mn2+ [extracellular_0] + H+ [extracellular_0] => Mn2+ [cytosol_0] + H+ [cytosol_0] | several | 2.A.55.-.- | Flavobacterium_sp._A33_bc77__testmultiplegenomes.RAST.CDS.2655 | -
cobalt (Co+2) transport via diffusion (extracellular to periplasm) | Co2+ [cytosol_0] <=> Co2+ [extracellular_0] | several | - | Flavobacterium_sp._A33_bc77__testmultiplegenomes.RAST.CDS.1310 or Flavobacterium_sp._A33_bc77__testmultiplegenomes.RAST.CDS.3365 | -
chloride (Cl-1) transport via diffusion (extracellular to periplasm) | Cl- [cytosol_0] <=> Cl- [extracellular_0] | several | - | Flavobacterium_sp._A33_bc77__testmultiplegenomes.RAST.CDS.763 or Flavobacterium_sp._A33_bc77__testmultiplegenomes.RAST.CDS.763 | -
Mercury (Hg+2) ABC transporter (periplasm) | H2O [cytosol_0] + ATP [cytosol_0] + Hg2+ [cytosol_0] => ADP [cytosol_0] + Phosphate [cytosol_0] + H+ [cytosol_0] + Hg2+ [extracellular_0] | several | - | Flavobacterium_sp._A33_bc77__testmultiplegenomes.RAST.CDS.2036 or Flavobacterium_sp._A33_bc77__testmultiplegenomes.RAST.CDS.311 or Flavobacterium_sp._A33_bc77__testmultiplegenomes.RAST.CDS.377 or Flavobacterium_sp._A33_bc77__testmultiplegenomes.RAST.CDS.5 or Flavobacterium_sp._A33_bc77__testmultiplegenomes.RAST.CDS.319 or Flavobacterium_sp._A33_bc77__testmultiplegenomes.RAST.CDS.3688 or Flavobacterium_sp._A33_bc77__testmultiplegenomes.RAST.CDS.373 or Flavobacterium_sp._A33_bc77__testmultiplegenomes.RAST.CDS.340 | -
cytochrome oxidase bd (menaquinol-8: 2 protons) (periplasm) | 0.5 O2 [cytosol_0] + 2 H+ [cytosol_0] + Menaquinol 8 [cytosol_0] => H2O [cytosol_0] + 2 H+ [extracellular_0] + Menaquinone 8 [cytosol_0] | several | - | Flavobacterium_sp._A33_bc77__testmultiplegenomes.RAST.CDS.2305 or Flavobacterium_sp._A33_bc77__testmultiplegenomes.RAST.CDS.1161 or Flavobacterium_sp._A33_bc77__testmultiplegenomes.RAST.CDS.1162 | -
Vitamin ABC transport | H2O [cytosol_0] + ATP [cytosol_0] + Vitamin B12 [extracellular_0] => ADP [cytosol_0] + Phosphate [cytosol_0] + H+ [cytosol_0] + Vitamin B12 [cytosol_0] | several | - | Flavobacterium_sp._A33_bc77__testmultiplegenomes.RAST.CDS.3507 or Flavobacterium_sp._A33_bc77__testmultiplegenomes.RAST.CDS.3506 or Flavobacterium_sp._A33_bc77__testmultiplegenomes.RAST.CDS.3505 | -
choline transport via proton symport (periplasm) | H+ [extracellular_0] + Choline [extracellular_0] <=> H+ [cytosol_0] + Choline [cytosol_0] | several | - | Flavobacterium_sp._A33_bc77__testmultiplegenomes.RAST.CDS.3755 | -
Methanol diffusion | Methanol [extracellular_0] <=> Methanol [cytosol_0] | several | - | unknown gene | -
Potassium uptake | K+ [cytosol_0] => K+ [extracellular_0] | several | 1.A.1.-.- | Flavobacterium_sp._A33_bc77__testmultiplegenomes.RAST.CDS.3689 or Flavobacterium_sp._A33_bc77__testmultiplegenomes.RAST.CDS.3711 or Flavobacterium_sp._A33_bc77__testmultiplegenomes.RAST.CDS.111 or Flavobacterium_sp._A33_bc77__testmultiplegenomes.RAST.CDS.2254 | -
Adenosylcobalamin transport via ABC system (periplasm) | H2O [cytosol_0] + ATP [cytosol_0] + Calomide [extracellular_0] => ADP [cytosol_0] + Phosphate [cytosol_0] + H+ [cytosol_0] + Calomide [cytosol_0] | several | 3.6.3.33 | Flavobacterium_sp._A33_bc77__testmultiplegenomes.RAST.CDS.3506 or Flavobacterium_sp._A33_bc77__testmultiplegenomes.RAST.CDS.3507 or Flavobacterium_sp._A33_bc77__testmultiplegenomes.RAST.CDS.3505 | -
D-alanyl-D-alanine (DalaDala) transport via ABC system (periplasm) | H2O [cytosol_0] + ATP [cytosol_0] + Ala-Ala [extracellular_0] => ADP [cytosol_0] + Phosphate [cytosol_0] + H+ [cytosol_0] + Ala-Ala [cytosol_0] | several | 3.6.3.23 | Flavobacterium_sp._A33_bc77__testmultiplegenomes.RAST.CDS.2972 or Flavobacterium_sp._A33_bc77__testmultiplegenomes.RAST.CDS.1717 or Flavobacterium_sp._A33_bc77__testmultiplegenomes.RAST.CDS.1285 or Flavobacterium_sp._A33_bc77__testmultiplegenomes.RAST.CDS.2630 | -
Branched chain amino acid:H+ symporter (Isoleucine) | L-Isoleucine [extracellular_0] + H+ [extracellular_0] <=> H+ [cytosol_0] + L-Isoleucine [cytosol_0] | several | - | unknown gene | -
HISt2 | L-Histidine [extracellular_0] + H+ [extracellular_0] <=> H+ [cytosol_0] + L-Histidine [cytosol_0] | several | - | unknown gene | -
L lysine transport out via proton antiport reversible | H+ [extracellular_0] + L-Lysine [cytosol_0] <=> H+ [cytosol_0] + L-Lysine [extracellular_0] | several | - | unknown gene | -
Nicotinate transport Plasma membrane | Niacin [extracellular_0] <=> Niacin [cytosol_0] | several | - | unknown gene | -
L-methionine reversible transport via proton symport | H+ [extracellular_0] + L-Methionine [extracellular_0] <=> H+ [cytosol_0] + L-Methionine [cytosol_0] | several | - | unknown gene | -
glycine transport in/out via proton symport | Glycine [extracellular_0] + H+ [extracellular_0] <=> H+ [cytosol_0] + Glycine [cytosol_0] | several | 2.A.3.1.- | unknown gene | -
TYRt6 | L-Tyrosine [extracellular_0] + H+ [extracellular_0] <=> H+ [cytosol_0] + L-Tyrosine [cytosol_0] | several | 2.A.3.1.- | unknown gene | -
L-tryptophan transport in via proton symport | L-Tryptophan [extracellular_0] + H+ [extracellular_0] <=> H+ [cytosol_0] + L-Tryptophan [cytosol_0] | several | 2.A.3.1.- | unknown gene | -
L-alanine transport in via proton symport | H+ [extracellular_0] + L-Alanine [extracellular_0] <=> L-Alanine [cytosol_0] + H+ [cytosol_0] | several | - | unknown gene | -
spermidine transport in via proton antiport | Spermidine [cytosol_0] + H+ [extracellular_0] <=> Spermidine [extracellular_0] + H+ [cytosol_0] | several | - | unknown gene | -
THRt2 | H+ [extracellular_0] + L-Threonine [extracellular_0] <=> L-Threonine [cytosol_0] + H+ [cytosol_0] | several | - | unknown gene | -
Pantothenate reversible transport via proton symport | PAN [extracellular_0] + H+ [extracellular_0] <=> H+ [cytosol_0] + PAN [cytosol_0] | several | - | unknown gene | -
SERt2 | L-Serine [extracellular_0] + H+ [extracellular_0] <=> H+ [cytosol_0] + L-Serine [cytosol_0] | several | 2.A.42.-.- | unknown gene | -
Heme transport via ABC system | Heme [extracellular_0] + H2O [cytosol_0] + ATP [cytosol_0] <=> H+ [cytosol_0] + ADP [cytosol_0] + Phosphate [cytosol_0] + Heme [cytosol_0] | several | - | unknown gene | -
Pyridoxal transport | Pyridoxal [extracellular_0] <=> Pyridoxal [cytosol_0] | several | - | unknown gene | -
folate transport via proton simport | Folate [extracellular_0] + H+ [extracellular_0] <=> H+ [cytosol_0] + Folate [cytosol_0] | several | - | unknown gene | -
L-asparagine transport in via proton symport | H+ [extracellular_0] + L-Asparagine [extracellular_0] <=> L-Asparagine [cytosol_0] + H+ [cytosol_0] | several | - | unknown gene | -
Branched chain amino acid:H+ symporter (Leucine) | H+ [extracellular_0] + L-Leucine [extracellular_0] <=> H+ [cytosol_0] + L-Leucine [cytosol_0] | several | - | unknown gene | -
PHEt6 | H+ [extracellular_0] + L-Phenylalanine [extracellular_0] <=> L-Phenylalanine [cytosol_0] + H+ [cytosol_0] | several | 2.A.3.1.- | unknown gene | -
Thiamine transporter | H+ [extracellular_0] + Thiamin [extracellular_0] <=> H+ [cytosol_0] + Thiamin [cytosol_0] | several | - | unknown gene | -
riboflavin transport in via proton symport | Riboflavin [extracellular_0] + H+ [extracellular_0] <=> H+ [cytosol_0] + Riboflavin [cytosol_0] | several | - | unknown gene | -
Transport of putrescine extracellular | H+ [extracellular_0] + Putrescine [extracellular_0] <=> Putrescine [cytosol_0] + H+ [cytosol_0] | several | - | unknown gene | -
ARGt2 | H+ [extracellular_0] + L-Arginine [extracellular_0] <=> H+ [cytosol_0] + L-Arginine [cytosol_0] | several | - | unknown gene | -
Biotin uptake | BIOT [extracellular_0] + H+ [extracellular_0] <=> H+ [cytosol_0] + BIOT [cytosol_0] | several | - | unknown gene | -
L-proline transport in via proton symport | L-Proline [extracellular_0] + H+ [extracellular_0] <=> H+ [cytosol_0] + L-Proline [cytosol_0] | several | - | unknown gene | -
L-valine transport in via proton symport | L-Valine [extracellular_0] + H+ [extracellular_0] <=> L-Valine [cytosol_0] + H+ [cytosol_0] | several | - | unknown gene | -
S adenosylmethionine permease SAM3 | H+ [extracellular_0] + S-Adenosyl-L-methionine [extracellular_0] <=> H+ [cytosol_0] + S-Adenosyl-L-methionine [cytosol_0] | several | - | unknown gene | -
L-cysteine reversible transport via proton symport | H+ [extracellular_0] + L-Cysteine [extracellular_0] <=> L-Cysteine [cytosol_0] + H+ [cytosol_0] | several | - | unknown gene | -
Aspartate-H+ symport | L-Aspartate [extracellular_0] + H+ [extracellular_0] <=> H+ [cytosol_0] + L-Aspartate [cytosol_0] | several | - | unknown gene | -
L-glutamine reversible transport via proton symport | L-Glutamine [extracellular_0] + H+ [extracellular_0] <=> L-Glutamine [cytosol_0] + H+ [cytosol_0] | several | - | unknown gene | -
ZN2t4 | H+ [cytosol_0] + K+ [cytosol_0] + Zn2+ [extracellular_0] => K+ [extracellular_0] + H+ [extracellular_0] + Zn2+ [cytosol_0] | several | - | unknown gene | -
1,2 diacylglycerol transport via flipping (periplasm to cytoplasm, n-C18:0) | 1,2-Diacyl-sn-glycerol dioctadecanoyl [extracellular_0] => 1,2-Diacyl-sn-glycerol dioctadecanoyl [cytosol_0] | several | - | unknown gene | -
calcium transport in/out via proton antiporter | Ca2+ [extracellular_0] + H+ [cytosol_0] => H+ [extracellular_0] + Ca2+ [cytosol_0] | several | 2.A.19.-.- | unknown gene | -
Copper transporting ATPase | H2O [cytosol_0] + ATP [cytosol_0] + Cu2+ [cytosol_0] => ADP [cytosol_0] + Phosphate [cytosol_0] + Cu2+ [extracellular_0] + H+ [cytosol_0] | several | 3.6.3.-, 3.6.3.4, 3.A.3.-.- | Flavobacterium_sp._A33_bc77__testmultiplegenomes.RAST.CDS.2036 or Flavobacterium_sp._A33_bc77__testmultiplegenomes.RAST.CDS.311 or Flavobacterium_sp._A33_bc77__testmultiplegenomes.RAST.CDS.377 or Flavobacterium_sp._A33_bc77__testmultiplegenomes.RAST.CDS.320 or Flavobacterium_sp._A33_bc77__testmultiplegenomes.RAST.CDS.5 or Flavobacterium_sp._A33_bc77__testmultiplegenomes.RAST.CDS.319 or Flavobacterium_sp._A33_bc77__testmultiplegenomes.RAST.CDS.3688 or Flavobacterium_sp._A33_bc77__testmultiplegenomes.RAST.CDS.373 or Flavobacterium_sp._A33_bc77__testmultiplegenomes.RAST.CDS.1388 or Flavobacterium_sp._A33_bc77__testmultiplegenomes.RAST.CDS.340 | -
Copper transport via ABC system | H2O [cytosol_0] + ATP [cytosol_0] + Cu2+ [extracellular_0] => ADP [cytosol_0] + Phosphate [cytosol_0] + Cu2+ [cytosol_0] + H+ [cytosol_0] | several | - | Flavobacterium_sp._A33_bc77__testmultiplegenomes.RAST.CDS.1388 or Flavobacterium_sp._A33_bc77__testmultiplegenomes.RAST.CDS.340 or Flavobacterium_sp._A33_bc77__testmultiplegenomes.RAST.CDS.373 or Flavobacterium_sp._A33_bc77__testmultiplegenomes.RAST.CDS.3688 or Flavobacterium_sp._A33_bc77__testmultiplegenomes.RAST.CDS.319 or Flavobacterium_sp._A33_bc77__testmultiplegenomes.RAST.CDS.320 or Flavobacterium_sp._A33_bc77__testmultiplegenomes.RAST.CDS.5 or Flavobacterium_sp._A33_bc77__testmultiplegenomes.RAST.CDS.377 or Flavobacterium_sp._A33_bc77__testmultiplegenomes.RAST.CDS.311 or Flavobacterium_sp._A33_bc77__testmultiplegenomes.RAST.CDS.2036 | -
Na plus glutamate symport | L-Glutamate [extracellular_0] + Na+ [extracellular_0] <=> L-Glutamate [cytosol_0] + Na+ [cytosol_0] | several | - | Flavobacterium_sp._A33_bc77__testmultiplegenomes.RAST.CDS.13 | -
GLUt2 | H+ [cytosol_0] + L-Glutamate [cytosol_0] => L-Glutamate [extracellular_0] + H+ [extracellular_0] | several | - | unknown gene | -
Mg2 plus importing ATPase | H2O [cytosol_0] + ATP [cytosol_0] + Mg [extracellular_0] => ADP [cytosol_0] + Phosphate [cytosol_0] + H+ [cytosol_0] + Mg [cytosol_0] | several | 3.6.3.2, 7.2.2.m | unknown gene | -
magnesium transport in/out via permease (no H+) | Mg [cytosol_0] <=> Mg [extracellular_0] | several | 1.A.35.-.- | Flavobacterium_sp._A33_bc77__testmultiplegenomes.RAST.CDS.3365 or Flavobacterium_sp._A33_bc77__testmultiplegenomes.RAST.CDS.1310 | -

Subsystem: Transport